Valine, leucine and isoleucine biosynthesis in Coprobacillus sp. 8_1_38FAA
Subsystem of 450746.0 (lanl/friendlyNets), a genome-scale metabolic model of Coprobacillus sp. 8_1_38FAA. It holds 10 reactions and 8 genes.
The model file names no subsystems; reactions are grouped by the subsystem or pathway that their identifiers have in BiGG, VMH, KEGG or MetaCyc, so a group may be only a fragment of its pathway.

1. acetyl-CoA:3-methyl-2-oxobutanoate C-acetyltransferase (thioester-hydrolysing, carboxymethyl-forming) (rxn00902_c0), EC 2.3.3.13, 4.1.3.12
   H2O + Acetyl-CoA + 3-Methyl-2-oxobutanoate -> 2-Isopropylmalate + CoA + H+  (cytosol)
   Genes: WP_118432763.1

2. 2-Isopropylmalate hydro-lyase (rxn02789_c0), EC 4.2.1.33
   2-Isopropylmalate <-> H2O + 2-Isopropylmaleate  (cytosol)
   Genes: WP_118432759.1 or WP_118432760.1 or (WP_118432759.1 and WP_118432760.1)

3. 3-Isopropylmalate hydro-lyase (rxn02811_c0), EC 4.2.1.33
   3-Isopropylmalate <-> 2-Isopropylmaleate + H2O  (cytosol)
   Genes: WP_118432759.1 or WP_118432760.1 or (WP_118432759.1 and WP_118432760.1)

4. (R)-2,3-Dihydroxy-3-methylpentanoate:NADP+ oxidoreductase (isomerizing) (rxn03435_c0), EC 1.1.1.86
   2,3-Dihydroxy-3-methylvalerate + NADP <-> (R)-3-Hydroxy-3-methyl-2-oxopentanoate + NADPH + H+  (cytosol)
   Genes: WP_118432761.1

5. 3-Isopropylmalate:NAD+ oxidoreductase (rxn03062_c0), EC 1.1.1.85
   NAD + 3-Isopropylmalate <-> 2-isopropyl-3-oxosuccinate + NADH + H+  (cytosol)
   Genes: WP_118432758.1

6. 2-Oxo-4-methyl-3-carboxypentanoate decarboxylation (rxn01208_c0)
   H+ + 2-isopropyl-3-oxosuccinate -> 4MOP + CO2  (cytosol)

7. (R)-2,3-Dihydroxy-3-methylpentanoate hydro-lyase (rxn03437_c0), EC 4.2.1.9
   2,3-Dihydroxy-3-methylvalerate -> 3MOP + H2O  (cytosol)
   Genes: WP_118432757.1

8. (2R,3S)-3-methylmalate:NAD+ oxidoreductase (rxn00735_c0), EC 1.1.1.85
   NADH + CO2 + 2-Oxobutyrate <-> D-erythro-3-Methylmalate + NAD  (cytosol)
   Genes: WP_118432758.1

9. (R)-2,3-Dihydroxy-3-methylbutanoate:NADP+ oxidoreductase (isomerizing) (rxn03068_c0), EC 1.1.1.86
   NADP + 2,3-Dihydroxy-isovalerate <-> 2-Oxo-3-hydroxyisovalerate + NADPH + H+  (cytosol)
   Genes: WP_118432761.1

10. pyruvate:2-oxobutanoate acetaldehydetransferase (decarboxylating) (rxn08043_c0), EC 2.2.1.6
   Pyruvate + H+ + 2-Oxobutyrate -> 2-Aceto-2-hydroxybutanoate + CO2  (cytosol)
   Genes: WP_118432756.1 or WP_118432762.1